One subsystem of AGORA2 Parabacteroides merdae CL09T00C40, a genome-scale metabolic model of Parabacteroides merdae CL09T00C40, version 2.01: 169 reactions and 20 genes (part 2 of 2).
Reactions are grouped by the subsystem they have in other AGORA2 strains.

86. isopentadecanoyl-CDPdiacylglycerol-serine O-phosphatidyltransferase, EC 2.7.8.8
   CDP-1,2-diisopentadecanoylglycerol (13-methyl-tetradecanoyl, iso-C15) + L-serine → CMP + H+ + Phosphatidylserine (13-methyl-tetradecanoyl, iso-C15)  (cytoplasm)
   Genes: HMPREF1078_RS04795
   MetaNetX MNXR28686

87. isopentadecanoyl-phosphatidylserine decarboxylase, EC 4.1.1.65
   H+ + Phosphatidylserine (13-methyl-tetradecanoyl, iso-C15) → CO2 + Phosphatidylethanolamine (13-methyl-tetradecanoyl, iso-C15)  (cytoplasm)
   Genes: HMPREF1078_RS04800
   MetaNetX MNXR28692

88. isohexadecanoyl-1-acylglycerol-3-phosphate O-acyltransferase, EC 2.3.1.51
   1-isohexadecanoyl-sn-glycerol 3-phosphate (14-methyl-pentadecanoyl, iso-C16) + fa6coa,Iso-C16:0 CoA Isohexadecanoyl-CoA → CoA + H+ + 1,2-diisohexadecanoyl-sn-glycerol 3-phosphate (14-methyl-pentadecanoyl, iso-C16)  (cytoplasm)
   Genes: HMPREF1078_RS10785
   MetaNetX MNXR28676

89. isohexadecanoyl-phosphatidate cytidylyltransferase, EC 2.7.7.41
   CTP + H+ + 1,2-diisohexadecanoyl-sn-glycerol 3-phosphate (14-methyl-pentadecanoyl, iso-C16) → CDP-1,2-diisohexadecanoylglycerol (14-methyl-pentadecanoyl, iso-C16) + Diphosphate  (cytoplasm)
   Genes: HMPREF1078_RS16235
   MetaNetX MNXR80506

90. isohexadecanoyl-CDPdiacylglycerol-serine O-phosphatidyltransferase, EC 2.7.8.8
   CDP-1,2-diisohexadecanoylglycerol (14-methyl-pentadecanoyl, iso-C16) + L-serine → CMP + H+ + Phosphatidylserine (14-methyl-pentadecanoyl, iso-C16)  (cytoplasm)
   Genes: HMPREF1078_RS04795
   MetaNetX MNXR28688

91. isohexadecanoyl-phosphatidylserine decarboxylase, EC 4.1.1.65
   H+ + Phosphatidylserine (14-methyl-pentadecanoyl, iso-C16) → CO2 + Phosphatidylethanolamine (14-methyl-pentadecanoyl, iso-C16)  (cytoplasm)
   Genes: HMPREF1078_RS04800
   MetaNetX MNXR28694

92. anteisopentadecanoyl-1-acylglycerol-3-phosphate O-acyltransferase, EC 2.3.1.51
   1-anteisopentadecanoyl-sn-glycerol 3-phosphate (12-methyl-tetradecanoyl, anteiso-C15) + fa4coa,Anteiso-C15:0 CoA Anteisopentadecanoyl-CoA → CoA + H+ + 1,2-dianteisopentadecanoyl-sn-glycerol 3-phosphate (12-methyl-tetradecanoyl, anteiso-C15)  (cytoplasm)
   Genes: HMPREF1078_RS10785
   MetaNetX MNXR28675

93. anteisopentadecanoyl-phosphatidate cytidylyltransferase, EC 2.7.7.41
   CTP + H+ + 1,2-dianteisopentadecanoyl-sn-glycerol 3-phosphate (12-methyl-tetradecanoyl, anteiso-C15) → CDP-1,2-dianteisopentadecanoylglycerol (12-methyl-tetradecanoyl, anteiso-C15) + Diphosphate  (cytoplasm)
   Genes: HMPREF1078_RS16235
   MetaNetX MNXR80505

94. anteisopentadecanoyl-CDPdiacylglycerol-serine O-phosphatidyltransferase, EC 2.7.8.8
   CDP-1,2-dianteisopentadecanoylglycerol (12-methyl-tetradecanoyl, anteiso-C15) + L-serine → CMP + H+ + Phosphatidylserine (12-methyl-tetradecanoyl, anteiso-C15)  (cytoplasm)
   Genes: HMPREF1078_RS04795
   MetaNetX MNXR28687

95. anteisopentadecanoyl-phosphatidylserine decarboxylase, EC 4.1.1.65
   H+ + Phosphatidylserine (12-methyl-tetradecanoyl, anteiso-C15) → CO2 + Phosphatidylethanolamine (12-methyl-tetradecanoyl, anteiso-C15)  (cytoplasm)
   Genes: HMPREF1078_RS04800
   MetaNetX MNXR28693

96. CDP-diacylglycerol synthetase (n-C12:0), EC 2.7.7.41
   CTP + H+ + 1,2-didodecanoyl-sn-glycerol 3-phosphate → CDP-1,2-didodecanoylglycerol + Diphosphate  (cytoplasm)
   Genes: HMPREF1078_RS16235
   MetaNetX MNXR68647

97. Phosphatidylserine syntase (n-C12:0), EC 2.7.8.8
   CDP-1,2-didodecanoylglycerol + L-serine → CMP + H+ + phosphatidylserine (didodecanoyl, n-C12:0)  (cytoplasm)
   Genes: HMPREF1078_RS04795
   MetaNetX MNXR69812

98. Phosphatidylserine decarboxylase (n-C12:0), EC 4.1.1.65
   H+ + phosphatidylserine (didodecanoyl, n-C12:0) → CO2 + phosphatidylethanolamine (didodecanoyl, n-C12:0)  (cytoplasm)
   Genes: HMPREF1078_RS04800
   MetaNetX MNXR84034

99. 1-tetradecanoyl-sn-glycerol 3-phosphate O-acyltransferase (n-C14:0), EC 2.3.1.51
   1-tetradecanoyl-sn-glycerol 3-phosphate + Myristoyl-ACP (n-C14:0ACP) → acyl carrier protein + 1,2-ditetradecanoyl-sn-glycerol 3-phosphate  (cytoplasm)
   Genes: HMPREF1078_RS10785
   MetaNetX MNXR81582

100. 1-tetradec-7-enoyl-sn-glycerol 3-phosphate O-acyltransferase (n-C14:1), EC 2.3.1.51
   1-tetradec-7-enoyl-sn-glycerol 3-phosphate + cis-tetradec-7-enoyl-[acyl-carrier protein] (n-C14:1) → acyl carrier protein + 1,2-ditetradec-7-enoyl-sn-glycerol 3-phosphate  (cytoplasm)
   Genes: HMPREF1078_RS10785
   MetaNetX MNXR68313

101. CDP-diacylglycerol synthetase (n-C14:1), EC 2.7.7.41
   CTP + H+ + 1,2-ditetradec-7-enoyl-sn-glycerol 3-phosphate → CDP-1,2-ditetradec-7-enoylglycerol + Diphosphate  (cytoplasm)
   Genes: HMPREF1078_RS16235
   MetaNetX MNXR68649

102. Phosphatidylserine syntase (n-C14:1), EC 2.7.8.8
   CDP-1,2-ditetradec-7-enoylglycerol + L-serine → CMP + H+ + phosphatidylserine (ditetradec-7-enoyl, n-C14:1)  (cytoplasm)
   Genes: HMPREF1078_RS04795
   MetaNetX MNXR69814

103. Phosphatidylserine decarboxylase (n-C14:1), EC 4.1.1.65
   H+ + phosphatidylserine (ditetradec-7-enoyl, n-C14:1) → CO2 + phosphatidylethanolamine (ditetradec-7-enoyl, n-C14:1)  (cytoplasm)
   Genes: HMPREF1078_RS04800
   MetaNetX MNXR94266

104. 1-hexadecanoyl-sn-glycerol 3-phosphate O-acyltransferase (n-C16:0), EC 2.3.1.51
   1-hexadecanoyl-sn-glycerol 3-phosphate + Palmitoyl-ACP (n-C16:0ACP) → acyl carrier protein + 1,2-dihexadecanoyl-sn-glycerol 3-phosphate  (cytoplasm)
   Genes: HMPREF1078_RS10785
   MetaNetX MNXR81583

105. 1-hexadec-7-enoyl-sn-glycerol 3-phosphate O-acyltransferase (n-C16:1), EC 2.3.1.51
   1-hexadec-9-enoyl-sn-glycerol 3-phosphate + cis-hexadec-9-enoyl-[acyl-carrier protein] (n-C16:1) → acyl carrier protein + 1,2-dihexadec-9-enoyl-sn-glycerol 3-phosphate  (cytoplasm)
   Genes: HMPREF1078_RS10785
   MetaNetX MNXR81585

106. CDP-diacylglycerol synthetase (n-C16:1), EC 2.7.7.41
   CTP + H+ + 1,2-dihexadec-9-enoyl-sn-glycerol 3-phosphate → CDP-1,2-dihexadec-9-enoylglycerol + Diphosphate  (cytoplasm)
   Genes: HMPREF1078_RS16235
   MetaNetX MNXR68652

107. Phosphatidylserine syntase (n-C16:1), EC 2.7.8.8
   CDP-1,2-dihexadec-9-enoylglycerol + L-serine → CMP + H+ + phosphatidylserine (dihexadec-9-enoyl, n-C16:1)  (cytoplasm)
   Genes: HMPREF1078_RS04795
   MetaNetX MNXR69816

108. Phosphatidylserine decarboxylase (n-C16:1), EC 4.1.1.65
   H+ + phosphatidylserine (dihexadec-9-enoyl, n-C16:1) → CO2 + phosphatidylethanolamine (dihexadec-9enoyl, n-C16:1)  (cytoplasm)
   Genes: HMPREF1078_RS04800
   MetaNetX MNXR84036

109. 1-octadec-7-enoyl-sn-glycerol 3-phosphate O-acyltransferase (n-C18:1), EC 2.3.1.51
   1-octadec-11-enoyl-sn-glycerol 3-phosphate + cis-octadec-11-enoyl-[acyl-carrier protein] (n-C18:1) → acyl carrier protein + 1,2-dioctadec-11-enoyl-sn-glycerol 3-phosphate  (cytoplasm)
   Genes: HMPREF1078_RS10785
   MetaNetX MNXR81588

110. CDP-diacylglycerol synthetase (n-C18:1), EC 2.7.7.41
   CTP + H+ + 1,2-dioctadec-11-enoyl-sn-glycerol 3-phosphate → CDP-1,2-dioctadec-11-enoylglycerol + Diphosphate  (cytoplasm)
   Genes: HMPREF1078_RS16235
   MetaNetX MNXR68654

111. Phosphatidylserine syntase (n-C18:1), EC 2.7.8.8
   CDP-1,2-dioctadec-11-enoylglycerol + L-serine → CMP + H+ + phosphatidylserine (dioctadec-11-enoyl, n-C18:1)  (cytoplasm)
   Genes: HMPREF1078_RS04795
   MetaNetX MNXR69818

112. Phosphatidylserine decarboxylase (n-C18:1), EC 4.1.1.65
   H+ + phosphatidylserine (dioctadec-11-enoyl, n-C18:1) → CO2 + phosphatidylethanolamine (dioctadec-11-enoyl, n-C18:1)  (cytoplasm)
   Genes: HMPREF1078_RS04800
   MetaNetX MNXR69807

113. diacylglycerol kinase (n-C12:0), EC 2.7.1.107
   1,2-Diacyl-sn-glycerol (didodecanoyl, n-C12:0) + ATP → ADP + H+ + 1,2-didodecanoyl-sn-glycerol 3-phosphate  (cytoplasm)
   Genes: HMPREF1078_RS18905
   MetaNetX MNXR94179

114. diacylglycerol kinase (n-C14:0), EC 2.7.1.107
   1,2-Diacyl-sn-glycerol (ditetradecanoyl, n-C14:0) + ATP → ADP + H+ + 1,2-ditetradecanoyl-sn-glycerol 3-phosphate  (cytoplasm)
   Genes: HMPREF1078_RS18905
   MetaNetX MNXR94180

115. diacylglycerol kinase (n-C14:1), EC 2.7.1.107
   1,2-Diacyl-sn-glycerol (ditetradec-7-enoyl, n-C14:1) + ATP → ADP + H+ + 1,2-ditetradec-7-enoyl-sn-glycerol 3-phosphate  (cytoplasm)
   Genes: HMPREF1078_RS18905
   MetaNetX MNXR94181

116. diacylglycerol kinase (n-C16:0), EC 2.7.1.107
   1,2-Diacyl-sn-glycerol (dihexadecanoyl, n-C16:0) + ATP → ADP + H+ + 1,2-dihexadecanoyl-sn-glycerol 3-phosphate  (cytoplasm)
   Genes: HMPREF1078_RS18905
   MetaNetX MNXR82117

117. diacylglycerol kinase (n-C16:1), EC 2.7.1.107
   1,2-Diacyl-sn-glycerol (dihexadec-9-enoyl, n-C16:1) + ATP → ADP + H+ + 1,2-dihexadec-9-enoyl-sn-glycerol 3-phosphate  (cytoplasm)
   Genes: HMPREF1078_RS18905
   MetaNetX MNXR94182

118. diacylglycerol kinase (n-C18:0), EC 2.7.1.107
   1,2-Diacyl-sn-glycerol (dioctadecanoyl, n-C18:0) + ATP → ADP + H+ + 1,2-dioctadecanoyl-sn-glycerol 3-phosphate  (cytoplasm)
   Genes: HMPREF1078_RS18905
   MetaNetX MNXR94183

119. diacylglycerol kinase (n-C18:1), EC 2.7.1.107
   1,2-Diacyl-sn-glycerol (dioctadec-11-enoyl, n-C18:1) + ATP → ADP + H+ + 1,2-dioctadec-11-enoyl-sn-glycerol 3-phosphate  (cytoplasm)
   Genes: HMPREF1078_RS18905
   MetaNetX MNXR94184

120. Glycerophosphodiester Phosphodiesterase (Glycerophosphocholine), EC 3.1.4.2, 3.1.4.46
   sn-Glycero-3-phosphocholine + H2O → Choline + Glycerol 3-phosphate + H+  (cytoplasm)
   Genes: HMPREF1078_RS05330 or HMPREF1078_RS13715
   Rhea 16064; KEGG R01030; MetaNetX MNXR100410

121. anteisoheptadecanoyl-Diacylglycerol kinase, EC 2.7.1.107
   1,2-Dianteisoheptadecanoyl-sn-glycerol + ATP → ADP + H+ + 1,2-dianteisoheptadecanoyl-sn-glycerol 3-phosphate (14-methyl-hexadecanoyl, anteiso-C17)  (cytoplasm)
   Genes: HMPREF1078_RS18905
   MetaNetX MNXR28711

122. anteisopentadecanoyl-Diacylglycerol kinase, EC 2.7.1.107
   1,2-Dianteisopentadecanoyl-sn-glycerol + ATP → ADP + H+ + 1,2-dianteisopentadecanoyl-sn-glycerol 3-phosphate (12-methyl-tetradecanoyl, anteiso-C15)  (cytoplasm)
   Genes: HMPREF1078_RS18905
   MetaNetX MNXR28714

123. isoheptadecanoyl-Diacylglycerol kinase, EC 2.7.1.107
   1,2-Diisoheptadecanoyl-sn-glycerol + ATP → ADP + H+ + 1,2-diisoheptadecanoyl-sn-glycerol 3-phosphate (15-methyl-hexadecanoyl, iso-C17)  (cytoplasm)
   Genes: HMPREF1078_RS18905
   MetaNetX MNXR28710

124. isohexadecanoyl-Diacylglycerol kinase, EC 2.7.1.107
   1,2-Diisohexadecanoyl-sn-glycerol + ATP → ADP + H+ + 1,2-diisohexadecanoyl-sn-glycerol 3-phosphate (14-methyl-pentadecanoyl, iso-C16)  (cytoplasm)
   Genes: HMPREF1078_RS18905
   MetaNetX MNXR28715

125. isopentadecanoyl-Diacylglycerol kinase, EC 2.7.1.107
   1,2-Diisopentadecanoyl-sn-glycerol + ATP → ADP + H+ + 1,2-diisopentadecanoyl-sn-glycerol 3-phosphate (13-methyl-tetradecanoyl, iso-C15)  (cytoplasm)
   Genes: HMPREF1078_RS18905
   MetaNetX MNXR28713

126. isotetradecanoyl-Diacylglycerol kinase, EC 2.7.1.107
   1,2-Diisotetradecanoyl-sn-glycerol + ATP → ADP + H+ + 1,2-diisotetradecanoyl-sn-glycerol 3-phosphate (12-methyl-tridecanoyl, iso-C14)  (cytoplasm)
   Genes: HMPREF1078_RS18905
   MetaNetX MNXR28712

127. Lysophospholipase L1 (2-acylglycerophosphotidate, n-C12:0), EC 3.1.1.5
   1-acyl-sn-glycerol 3-phosphate(2-) + H2O → laurate + Glycerol 3-phosphate + H+  (cytoplasm)
   Genes: HMPREF1078_RS10775
   MetaNetX MNXR3269

128. Lysophospholipase L1 (2-acylglycerophosphotidate, n-C14:0), EC 3.1.1.5
   1-tetradecanoyl-sn-glycerol 3-phosphate + H2O → Glycerol 3-phosphate + H+ + tetradecanoate (n-C14:0)  (cytoplasm)
   Genes: HMPREF1078_RS10775
   MetaNetX MNXR3270

129. Lysophospholipase L1 (2-acylglycerophosphotidate, n-C14:1), EC 3.1.1.5
   1-tetradec-7-enoyl-sn-glycerol 3-phosphate + H2O → Glycerol 3-phosphate + H+ + tetradecenoate (n-C14:1)  (cytoplasm)
   Genes: HMPREF1078_RS10775
   MetaNetX MNXR69333

130. Lysophospholipase L1 (2-acylglycerophosphotidate, n-C16:0), EC 3.1.1.5
   1-hexadecanoyl-sn-glycerol 3-phosphate + H2O → Glycerol 3-phosphate + H+ + Hexadecanoate (n-C16:0)  (cytoplasm)
   Genes: HMPREF1078_RS10775
   MetaNetX MNXR69334

131. Lysophospholipase L1 (2-acylglycerophosphotidate, n-C16:1), EC 3.1.1.5
   1-hexadec-9-enoyl-sn-glycerol 3-phosphate + H2O → Glycerol 3-phosphate + H+ + Hexadecenoate (n-C16:1)  (cytoplasm)
   Genes: HMPREF1078_RS10775
   MetaNetX MNXR80380

132. Lysophospholipase L1 (2-acylglycerophosphotidate, n-C18:1), EC 3.1.1.5
   1-octadec-11-enoyl-sn-glycerol 3-phosphate + H2O → Glycerol 3-phosphate + H+ + octadecenoate (n-C18:1)  (cytoplasm)
   Genes: HMPREF1078_RS10775
   MetaNetX MNXR69337

133. Lysophospholipase L1 (2-acylglycerophosphoethanolamine, n-C12:0), EC 3.1.1.5
   1-Acyl-sn-glycero-3-phosphoethanolamine (n-C12:0) + H2O → laurate + sn-Glycero-3-phosphoethanolamine + H+  (cytoplasm)
   Genes: HMPREF1078_RS10775
   MetaNetX MNXR94194

134. Glycerophosphodiester phosphodiesterase (Glycerophosphoethanolamine), EC 3.1.4.46
   sn-Glycero-3-phosphoethanolamine + H2O → Ethanolamine + Glycerol 3-phosphate + H+  (cytoplasm)
   Genes: HMPREF1078_RS05330 or HMPREF1078_RS13715
   MetaNetX MNXR2803

135. Lysophospholipase L1 (2-acylglycerophosphoethanolamine, n-C14:0), EC 3.1.1.5
   1-Acyl-sn-glycero-3-phosphoethanolamine (n-C14:0) + H2O → sn-Glycero-3-phosphoethanolamine + H+ + tetradecanoate (n-C14:0)  (cytoplasm)
   Genes: HMPREF1078_RS10775
   MetaNetX MNXR3277

136. Lysophospholipase L1 (2-acylglycerophosphoethanolamine, n-C14:1), EC 3.1.1.5
   1-Acyl-sn-glycero-3-phosphoethanolamine (n-C14:1) + H2O → sn-Glycero-3-phosphoethanolamine + H+ + tetradecenoate (n-C14:1)  (cytoplasm)
   Genes: HMPREF1078_RS10775
   MetaNetX MNXR94195

137. Lysophospholipase L1 (2-acylglycerophosphoethanolamine, n-C16:0), EC 3.1.1.5
   1-Acyl-sn-glycero-3-phosphoethanolamine (n-C16:0) + H2O → sn-Glycero-3-phosphoethanolamine + H+ + Hexadecanoate (n-C16:0)  (cytoplasm)
   Genes: HMPREF1078_RS10775
   MetaNetX MNXR3279

138. Lysophospholipase L1 (2-acylglycerophosphoethanolamine, n-C16:1), EC 3.1.1.5
   1-Acyl-sn-glycero-3-phosphoethanolamine (n-C16:1) + H2O → sn-Glycero-3-phosphoethanolamine + H+ + Hexadecenoate (n-C16:1)  (cytoplasm)
   Genes: HMPREF1078_RS10775
   MetaNetX MNXR94196

139. Lysophospholipase L1 (2-acylglycerophosphoethanolamine, n-C18:0), EC 3.1.1.5
   1-Acyl-sn-glycero-3-phosphoethanolamine (n-C18:0) + H2O → sn-Glycero-3-phosphoethanolamine + H+ + octadecanoate (n-C18:0)  (cytoplasm)
   Genes: HMPREF1078_RS10775
   MetaNetX MNXR80382

140. Lysophospholipase L1 (2-acylglycerophosphoethanolamine, n-C18:1), EC 3.1.1.5
   1-Acyl-sn-glycero-3-phosphoethanolamine (n-C18:1) + H2O → sn-Glycero-3-phosphoethanolamine + H+ + octadecenoate (n-C18:1)  (cytoplasm)
   Genes: HMPREF1078_RS10775
   MetaNetX MNXR80383

141. Lysophospholipase L1 (2-acylglycerophosphoglycerol, n-C12:0), EC 3.1.1.5
   1-Acyl-sn-glycero-3-phosphoglycerol (n-C12:0) + H2O → laurate + Glycerophosphoglycerol + H+  (cytoplasm)
   Genes: HMPREF1078_RS10775
   MetaNetX MNXR94197

142. Glycerophosphodiester phosphodiesterase (Glycerophosphoglycerol), EC 3.1.4.46
   Glycerophosphoglycerol + H2O → Glycerol 3-phosphate + Glycerol + H+  (cytoplasm)
   Genes: HMPREF1078_RS13715 or HMPREF1078_RS05330
   MetaNetX MNXR69183

143. Lysophospholipase L1 (2-acylglycerophosphoglycerol, n-C14:0), EC 3.1.1.5
   1-Acyl-sn-glycero-3-phosphoglycerol (n-C14:0) + H2O → Glycerophosphoglycerol + H+ + tetradecanoate (n-C14:0)  (cytoplasm)
   Genes: HMPREF1078_RS10775
   MetaNetX MNXR94198

144. Lysophospholipase L1 (2-acylglycerophosphoglycerol, n-C14:1), EC 3.1.1.5
   1-Acyl-sn-glycero-3-phosphoglycerol (n-C14:1) + H2O → Glycerophosphoglycerol + H+ + tetradecenoate (n-C14:1)  (cytoplasm)
   Genes: HMPREF1078_RS10775
   MetaNetX MNXR94199

145. Lysophospholipase L1 (2-acylglycerophosphoglycerol, n-C16:0), EC 3.1.1.5
   1-Acyl-sn-glycero-3-phosphoglycerol (n-C16:0) + H2O → Glycerophosphoglycerol + H+ + Hexadecanoate (n-C16:0)  (cytoplasm)
   Genes: HMPREF1078_RS10775
   MetaNetX MNXR94200

146. Lysophospholipase L1 (2-acylglycerophosphoglycerol, n-C16:1), EC 3.1.1.5
   1-Acyl-sn-glycero-3-phosphoglycerol (n-C16:1) + H2O → Glycerophosphoglycerol + H+ + Hexadecenoate (n-C16:1)  (cytoplasm)
   Genes: HMPREF1078_RS10775
   MetaNetX MNXR94201

147. Lysophospholipase L1 (2-acylglycerophosphoglycerol, n-C18:0), EC 3.1.1.5
   1-Acyl-sn-glycero-3-phosphoglycerol (n-C18:0) + H2O → Glycerophosphoglycerol + H+ + octadecanoate (n-C18:0)  (cytoplasm)
   Genes: HMPREF1078_RS10775
   MetaNetX MNXR94202

148. Lysophospholipase L1 (2-acylglycerophosphoglycerol, n-C18:1), EC 3.1.1.5
   1-Acyl-sn-glycero-3-phosphoglycerol (n-C18:1) + H2O → Glycerophosphoglycerol + H+ + octadecenoate (n-C18:1)  (cytoplasm)
   Genes: HMPREF1078_RS10775
   MetaNetX MNXR69346

149. Lysophospholipase L2 (2-acylglycerophosphotidate, n-C12:0), EC 3.1.1.5
   2-dodecanoyl-sn-glycerol 3-phosphate + H2O → laurate + Glycerol 3-phosphate + 2 H+  (cytoplasm)
   Genes: HMPREF1078_RS10775
   MetaNetX MNXR69347

150. Lysophospholipase L2 (2-acylglycerophosphotidate, n-C14:0), EC 3.1.1.5
   2-tetradecanoyl-sn-glycerol 3-phosphate + H2O → Glycerol 3-phosphate + 2 H+ + tetradecanoate (n-C14:0)  (cytoplasm)
   Genes: HMPREF1078_RS10775
   MetaNetX MNXR69348

151. Lysophospholipase L2 (2-acylglycerophosphotidate, n-C14:1), EC 3.1.1.5
   2-tetradec-7-enoyl-sn-glycerol 3-phosphate + H2O → Glycerol 3-phosphate + 2 H+ + tetradecenoate (n-C14:1)  (cytoplasm)
   Genes: HMPREF1078_RS10775
   MetaNetX MNXR69349

152. Lysophospholipase L2 (2-acylglycerophosphotidate, n-C16:0), EC 3.1.1.5
   2-hexadecanoyl-sn-glycerol 3-phosphate + H2O → Glycerol 3-phosphate + 2 H+ + Hexadecanoate (n-C16:0)  (cytoplasm)
   Genes: HMPREF1078_RS10775
   MetaNetX MNXR83224

153. Lysophospholipase L2 (2-acylglycerophosphotidate, n-C16:1), EC 3.1.1.5
   2-hexadec-9-enoyl-sn-glycerol 3-phosphate + H2O → Glycerol 3-phosphate + 2 H+ + Hexadecenoate (n-C16:1)  (cytoplasm)
   Genes: HMPREF1078_RS10775
   MetaNetX MNXR80385

154. Lysophospholipase L2 (2-acylglycerophosphotidate, n-C18:0), EC 3.1.1.5
   2-octadecanoyl-sn-glycerol 3-phosphate + H2O → Glycerol 3-phosphate + 2 H+ + octadecanoate (n-C18:0)  (cytoplasm)
   Genes: HMPREF1078_RS10775
   MetaNetX MNXR83225

155. Lysophospholipase L2 (2-acylglycerophosphotidate, n-C18:1), EC 3.1.1.5
   2-octadec-11-enoyl-sn-glycerol 3-phosphate + H2O → Glycerol 3-phosphate + 2 H+ + octadecenoate (n-C18:1)  (cytoplasm)
   Genes: HMPREF1078_RS10775
   MetaNetX MNXR69352

156. Lysophospholipase L2 (2-acylglycerophosphoethanolamine, n-C12:0), EC 3.1.1.5
   2-Acyl-sn-glycero-3-phosphoethanolamine (n-C12:0) + H2O → laurate + sn-Glycero-3-phosphoethanolamine + H+  (cytoplasm)
   Genes: HMPREF1078_RS10775
   MetaNetX MNXR94217

157. Lysophospholipase L2 (2-acylglycerophosphoethanolamine, n-C14:0), EC 3.1.1.5
   2-Acyl-sn-glycero-3-phosphoethanolamine (n-C14:0) + H2O → sn-Glycero-3-phosphoethanolamine + H+ + tetradecanoate (n-C14:0)  (cytoplasm)
   Genes: HMPREF1078_RS10775
   MetaNetX MNXR3312

158. Lysophospholipase L2 (2-acylglycerophosphoethanolamine, n-C14:1), EC 3.1.1.5
   2-Acyl-sn-glycero-3-phosphoethanolamine (n-C14:1) + H2O → sn-Glycero-3-phosphoethanolamine + H+ + tetradecenoate (n-C14:1)  (cytoplasm)
   Genes: HMPREF1078_RS10775
   MetaNetX MNXR94218

159. Lysophospholipase L2 (2-acylglycerophosphoethanolamine, n-C16:0), EC 3.1.1.5
   2-Acyl-sn-glycero-3-phosphoethanolamine (n-C16:0) + H2O → sn-Glycero-3-phosphoethanolamine + H+ + Hexadecanoate (n-C16:0)  (cytoplasm)
   Genes: HMPREF1078_RS10775
   MetaNetX MNXR69370

160. Lysophospholipase L2 (2-acylglycerophosphoethanolamine, n-C16:1), EC 3.1.1.5
   2-Acyl-sn-glycero-3-phosphoethanolamine (n-C16:1) + H2O → sn-Glycero-3-phosphoethanolamine + H+ + Hexadecenoate (n-C16:1)  (cytoplasm)
   Genes: HMPREF1078_RS10775
   MetaNetX MNXR94219

161. Lysophospholipase L2 (2-acylglycerophosphoethanolamine, n-C18:0), EC 3.1.1.5
   2-Acyl-sn-glycero-3-phosphoethanolamine (n-C18:0) + H2O → sn-Glycero-3-phosphoethanolamine + H+ + octadecanoate (n-C18:0)  (cytoplasm)
   Genes: HMPREF1078_RS10775
   MetaNetX MNXR69371

162. Lysophospholipase L2 (2-acylglycerophosphoethanolamine, n-C18:1), EC 3.1.1.5
   2-Acyl-sn-glycero-3-phosphoethanolamine (n-C18:1) + H2O → sn-Glycero-3-phosphoethanolamine + H+ + octadecenoate (n-C18:1)  (cytoplasm)
   Genes: HMPREF1078_RS10775
   MetaNetX MNXR94220

163. Lysophospholipase L2 (2-acylglycerophosphoglycerol, n-C12:0), EC 3.1.1.5
   2-Acyl-sn-glycero-3-phosphoglycerol (n-C12:0) + H2O → laurate + Glycerophosphoglycerol + H+  (cytoplasm)
   Genes: HMPREF1078_RS10775
   MetaNetX MNXR94221

164. Lysophospholipase L2 (2-acylglycerophosphoglycerol, n-C14:0), EC 3.1.1.5
   2-Acyl-sn-glycero-3-phosphoglycerol (n-C14:0) + H2O → Glycerophosphoglycerol + H+ + tetradecanoate (n-C14:0)  (cytoplasm)
   Genes: HMPREF1078_RS10775
   MetaNetX MNXR94222

165. Lysophospholipase L2 (2-acylglycerophosphoglycerol, n-C14:1), EC 3.1.1.5
   2-Acyl-sn-glycero-3-phosphoglycerol (n-C14:1) + H2O → Glycerophosphoglycerol + H+ + tetradecenoate (n-C14:1)  (cytoplasm)
   Genes: HMPREF1078_RS10775
   MetaNetX MNXR94223

166. Lysophospholipase L2 (2-acylglycerophosphoglycerol, n-C16:0), EC 3.1.1.5
   2-Acyl-sn-glycero-3-phosphoglycerol (n-C16:0) + H2O → Glycerophosphoglycerol + H+ + Hexadecanoate (n-C16:0)  (cytoplasm)
   Genes: HMPREF1078_RS10775
   MetaNetX MNXR94224

167. Lysophospholipase L2 (2-acylglycerophosphoglycerol, n-C16:1), EC 3.1.1.5
   2-Acyl-sn-glycero-3-phosphoglycerol (n-C16:1) + H2O → Glycerophosphoglycerol + H+ + Hexadecenoate (n-C16:1)  (cytoplasm)
   Genes: HMPREF1078_RS10775
   MetaNetX MNXR94225

168. Lysophospholipase L2 (2-acylglycerophosphoglycerol, n-C18:0), EC 3.1.1.5
   2-Acyl-sn-glycero-3-phosphoglycerol (n-C18:0) + H2O → Glycerophosphoglycerol + H+ + octadecanoate (n-C18:0)  (cytoplasm)
   Genes: HMPREF1078_RS10775
   MetaNetX MNXR94226

169. Lysophospholipase L2 (2-acylglycerophosphoglycerol, n-C18:1), EC 3.1.1.5
   2-Acyl-sn-glycero-3-phosphoglycerol (n-C18:1) + H2O → Glycerophosphoglycerol + H+ + octadecenoate (n-C18:1)  (cytoplasm)
   Genes: HMPREF1078_RS10775
   MetaNetX MNXR94227

Subsystem: Glycerophospholipid metabolism